# Cardiolipin Biosynthesis CL(18:4(6Z,9Z,12Z,15Z)/18:4(6Z,9Z,12Z,15Z)/22:5(7Z,10Z,13Z,16Z,19Z)/18:2(9Z,12Z)) (SMP0660779)

Organism: Rattus norvegicus
Category: Metabolite Pathway / Metabolic

## Summary
Cardiolipin (CL) is an important component of the inner mitochondrial membrane where it constitutes about 20% of the total lipid composition. It is essential for the optimal function of numerous enzymes that are involved in mitochondrial energy metabolism (Wikipedia). Cardiolipin biosynthesis occurs mainly in the mitochondria, but there also exists an alternative synthesis route for CDP-diacylglycerol that takes place in the endoplasmic reticulum. This second route may supplement this pathway. All membrane-localized enzymes are coloured dark green in the image. First, dihydroxyacetone phosphate (or glycerone phosphate) from glycolysis is used by the cytosolic enzyme glycerol-3-phosphate dehydrogenase [NAD(+)] to synthesize sn-glycerol 3-phosphate. Second, the mitochondrial outer membrane enzyme glycerol-3-phosphate acyltransferase esterifies an acyl-group to the sn-1 position of sn-glycerol 3-phosphate to form 1-acyl-sn-glycerol 3-phosphate (lysophosphatidic acid or LPA). Third, the enzyme 1-acyl-sn-glycerol-3-phosphate acyltransferase converts LPA into phosphatidic acid (PA or 1,2-diacyl-sn-glycerol 3-phosphate) by esterifying an acyl-group to the sn-2 position of the glycerol backbone. PA is then transferred to the inner mitochondrial membrane to continue cardiolipin synthesis. Fourth, magnesium-dependent phosphatidate cytidylyltransferase catalyzes the conversion of PA into CDP-diacylglycerol. Fifth, CDP-diacylglycerol--glycerol-3-phosphate 3-phosphatidyltransferase synthesizes phosphatidylglycerophosphate (PGP). Sixth, phosphatidylglycerophosphatase and protein-tyrosine phosphatase dephosphorylates PGP to form phosphatidylglycerol (PG). Last, cardiolipin synthase catalyzes the synthesis of cardiolipin by transferring a phosphatidyl group from a second CDP-diacylglycerol to PG. It requires a divalent metal cation cofactor.

## References
PMID 15057822, PMID 22673903, PMID 15489334, PMID 15632090